# Flagellar assembly - Massilia sp. B-10
KEGG pathway masb02040
Organism: Massilia sp. B-10 (Prokaryotes > Bacteria > Pseudomonadati > Pseudomonadota)
Projected from a reference pathway through KEGG orthologs, so not all of it need apply to this organism.
Only part of this genome's gene assignments is listed here.
Class: Cellular Processes > Cell motility

## Genes
  flgF (LP420_29195): flagellar basal-body rod protein FlgF [K02391]
  fliN (LP420_29250): flagellar motor switch protein FliN [K02417]
  fliO (LP420_29245): flagellar protein FliO/FliZ [K02418]
  fliR (LP420_29230): flagellar biosynthesis protein FliR [K02421]
